Methane metabolism in Escherichia coli DEC13C
Subsystem of AGORA2 Escherichia coli DEC13C, a genome-scale metabolic model of Escherichia coli DEC13C, version 2.01. It holds 6 reactions and 6 genes.

1. 6-phospho-3-hexuloisomerase (6P3HXI), EC 5.3.1.27
   D-arabino-6-Phospho-hex-3-ulose ⇌ D-Fructose 6-phosphate  (cytosol)
   Genes: BC76_RS04615 or WP_001149592.1

2. alpha,beta-Dihydroxyethyl-TPP:formaldehyde glycolaldehydetransferase (FALDGAT)
   alpha,beta-Dihydroxyethyl-ThDP + formaldehyde ⇌ glycerone + H+ + Thiamine diphosphate  (cytosol)
   Genes: WP_000006815.1

3. D-Xylulose-5-phosphate:formaldehyde glycolaldehydetransferase (X5PGAT)
   formaldehyde + D-xylulose 5-phosphate(2-) ⇌ glycerone + Glyceraldehyde 3-phosphate  (cytosol)
   Genes: WP_000006815.1

4. formaldehyde dehydrogenase (FALDH2), EC 1.1.1, 1.1.1.284
   hydroxymethylglutathione + NAD+ ⇌ S-formylglutathionate(1-) + H+ + NADH  (cytosol)
   Genes: BC76_RS22180 or WP_000842102.1

5. S-(hydroxymethyl)glutathione:NADP+ oxidoreductase (SHMGTyOX), EC 1.1.1.284
   S-(hydroxymethyl)glutathione(1-) + NADP+ ⇌ S-formylglutathionate(1-) + H+ + NADPH  (cytosol)
   Genes: WP_000842102.1 or BC76_RS22180

6. (2R)-O-phospho-3-sulfolactate sulfo-lyase (PSLACL), EC 4.4.1.19
   (2R)-O-phospho-3-sulfolactic acid ⇌ H+ + Phosphoenolpyruvate + Sulfite  (cytosol)
   Genes: WP_071779426.1

Genes: BC76_RS04615, WP_001149592.1, WP_000006815.1, BC76_RS22180, WP_000842102.1, WP_071779426.1